Diaphorobacter-nitroreducens (paromita98/RECONSTRUCTION-OF-GENOME-SCALE-METABOLIC-MODEL): 2-methylcitrate cycle II
Organism: Diaphorobacter nitroreducens
7 reactions and 6 genes.

- Methylisocitrate <-> Pyruvate + Succinate in the cytosol. (2S,3R)-3-hydroxybutane-1,2,3-tricarboxylate pyruvate-lyase (succinate-forming) (EC 4.1.3.30), no gene assigned.
- 2-Methylcitrate <-> Pyruvate + Succinate in the cytosol. methyisocitrate lyase, mitochondrial (EC 4.1.3.30), no gene assigned.
- ATP + CoA + Propionate -> PPi + H+ + AMP + Propionyl-CoA in the cytosol. Propanoate:CoA ligase (AMP-forming) (EC 6.2.1.17), encoded by NZ_CP016278_1_1104183_1102306 or NZ_CP016278_1_2157925_2155946.
- H2O + Oxaloacetate + Propionyl-CoA -> H+ + CoA + 2-Methylcitrate in the cytosol. propanoyl-CoA:oxaloacetate C-propanoyltransferase (thioester-hydrolysing, 1-carboxyethyl-forming) (EC 2.3.3.5, 4.1.3.31), encoded by NZ_CP016278_1_615474_614311.
- ATP + Propionate -> PPi + Propionyladenylate in the cytosol. ATP:propanoate adenylyltransferase (EC 6.2.1.17), encoded by NZ_CP016278_1_1104183_1102306 or NZ_CP016278_1_2157925_2155946.
- CoA + Propionyladenylate -> H+ + AMP + Propionyl-CoA in the cytosol. Propionyladenylate:CoA propionyltransferase (EC 6.2.1.17), encoded by NZ_CP016278_1_1104183_1102306 or NZ_CP016278_1_2157925_2155946.
- Methylisocitrate <-> H2O + cis-2-Methylaconitate in the cytosol. (2S,3R)-3-Hydroxybutane-1,2,3-tricarboxylate hydro-lyase (EC 4.2.1.99), encoded by NZ_CP016278_1_2074512_2071657 or NZ_CP016278_1_507949_510531 or NZ_CP016278_1_614195_611562.

Genes: NZ_CP016278_1_1104183_1102306, NZ_CP016278_1_2157925_2155946, NZ_CP016278_1_615474_614311, NZ_CP016278_1_2074512_2071657, NZ_CP016278_1_507949_510531, NZ_CP016278_1_614195_611562